One subsystem of v4.1.2 (Halion1/dFBA-Y.lipo), a genome-scale metabolic model of Yarrowia lipolytica: 22 reactions and 15 genes.

reaction | equation | compartment | EC | gene rule | PMID
acetylglutamate kinase | ATP + N-acetyl-L-glutamate -> ADP + N-acetyl-L-gamma-glutamyl phosphate | mitochondrion | 1.2.1.38, 2.7.2.8 | YALI0B17666g | -
N-acetyl-g-glutamyl-phosphate reductase | H+ + N-acetyl-L-gamma-glutamyl phosphate + NADPH -> 2-acetamido-5-oxopentanoate + NADP(+) + phosphate | mitochondrion | 1.2.1.38, 2.7.2.8 | YALI0B17666g | -
acteylornithine transaminase | 2-acetamido-5-oxopentanoate + L-glutamate -> 2-oxoglutarate + N(2)-acetyl-L-ornithine | mitochondrion | 2.6.1.11 | YALI0D22847g | -
L-alanine transaminase | 2-oxoglutarate + L-alanine <-> L-glutamate + pyruvate | mitochondrion | 2.6.1.2 | YALI0D06325g | -
aspartate transaminase | L-glutamate + oxaloacetate -> 2-oxoglutarate + L-aspartate | mitochondrion | 2.6.1.1 | YALI0B02178g or YALI0F29337g | 1482685
L-erythro-4-hydroxyglutamate:2-oxoglutarate aminotransferase | 2-oxoglutarate + erythro-4-hydroxy-L-glutamic acid -> L-glutamate + 4-hydroxy-2-oxoglutarate | mitochondrion | 2.6.1.1 | YALI0B02178g or YALI0F29337g | -
N-acteylglutamate synthase | acetyl-CoA + L-glutamate -> CoA + H+ + N-acetyl-L-glutamate | mitochondrion | 2.3.1.1, 2.3.1.35 | YALI0E13057g | -
ornithine transacetylase | L-glutamate + N(2)-acetyl-L-ornithine -> N-acetyl-L-glutamate + ornithine | mitochondrion | 2.3.1.1, 2.3.1.35 | YALI0E13057g | -
allophanate hydrolase | 3 H+ + H2O + urea-1-carboxylic acid -> 2 ammonium + 2 CO2 | cytoplasm | 3.5.1.54, 6.3.4.6 | YALI0B14619g or YALI0E07271g or YALI0E35156g | -
arginase | H2O + L-arginine -> ornithine + urea | cytoplasm | 3.5.3.1 | YALI0E07535g | -
ornithine carbamoyltransferase | carbamoyl phosphate + ornithine -> H+ + L-citrulline + phosphate | cytoplasm | 2.1.3.3 | YALI0D14894g | -
argininosuccinate synthase | ATP + L-aspartate + L-citrulline <-> (N(omega)-L-arginino)succinic acid + AMP + diphosphate + H+ | cytoplasm | 6.3.4.5 | - | 35347
argininosuccinate lyase | (N(omega)-L-arginino)succinic acid <-> fumarate + L-arginine | cytoplasm | 4.3.2.1 | YALI0D26367g | -
urea carboxylase | ATP + bicarbonate + urea -> ADP + H+ + phosphate + urea-1-carboxylic acid | cytoplasm | 3.5.1.54, 6.3.4.6 | YALI0B14619g or YALI0E07271g or YALI0E35156g | -
aspartate transaminase | 2-oxoglutarate + L-aspartate <-> L-glutamate + oxaloacetate | cytoplasm | 2.6.1.1 | YALI0B02178g or YALI0F29337g | 1859361
glutamate dehydrogenase (NAD) | H2O + L-glutamate + NAD -> 2-oxoglutarate + ammonium + H+ + NADH | cytoplasm | 1.4.1.2 | YALI0E09603g | 14554197
glutamate dehydrogenase (NADP) | 2-oxoglutarate + ammonium + H+ + NADPH -> H2O + L-glutamate + NADP(+) | cytoplasm | 1.4.1.4 | YALI0F17820g | -
glutamine synthetase | ammonium + ATP + L-glutamate -> ADP + H+ + L-glutamine + phosphate | cytoplasm | 6.3.1.2 | YALI0F00506g | 9611819
L-erythro-4-hydroxyglutamate:2-oxoglutarate aminotransferase | 2-oxoglutarate + erythro-4-hydroxy-L-glutamic acid -> L-glutamate + 4-hydroxy-2-oxoglutarate | cytoplasm | 2.6.1.1 | YALI0B02178g or YALI0F29337g | -
aspartate transaminase | 2-oxoglutarate + L-aspartate <-> L-glutamate + oxaloacetate | peroxisome | 2.6.1.1 | YALI0B02178g or YALI0F29337g | 9288922
tyrosine transaminase | 3-(4-hydroxyphenyl)pyruvate + L-glutamate -> 2-oxoglutarate + L-tyrosine | peroxisome | 2.6.1.1 | YALI0B02178g or YALI0F29337g | -
L-erythro-4-hydroxyglutamate:2-oxoglutarate aminotransferase | 2-oxoglutarate + erythro-4-hydroxy-L-glutamic acid -> 4-hydroxy-2-oxoglutarate + L-glutamate | peroxisome | 2.6.1.1 | YALI0B02178g or YALI0F29337g | -

Subsystem: Arginine biosynthesis